# Terpenoid backbone biosynthesis - Microbacterium sp. 1.5R
KEGG pathway micr00900
Organism: Microbacterium sp. 1.5R (Prokaryotes > Bacteria > Actinomycetota > Microbacterium)
Projected from a reference pathway through KEGG orthologs, so not all of it need apply to this organism.
Class: Metabolism > Metabolism of terpenoids and polyketides

Terpenoids, also known as isoprenoids, are a large class of natural products consisting of isoprene (C5) units. There are two biosynthetic pathways, the mevalonate pathway and the non-mevalonate pathway or the MEP/DOXP pathway, for the terpenoid building blocks: isopentenyl diphosphate (IPP) and dimethylallyl diphosphate (DMAPP). The action of prenyltransferases then generates higher-order building blocks: geranyl diphosphate (GPP), farsenyl diphosphate (FPP), and geranylgeranyl diphosphate (GGPP), which are the precursors of monoterpenoids (C10), sesquiterpenoids (C15), and diterpenoids (C20), respectively. Condensation of these building blocks gives rise to the precursors of sterols (C30) and carotenoids (C40). The MEP/DOXP pathway is absent in higher animals and fungi, but in green plants the MEP/DOXP and mevalonate pathways co-exist in separate cellular compartments. The MEP/DOXP pathway, operating in the plastids, is responsible for the formation of essential oil monoterpenes and linalyl acetate, some sesquiterpenes, diterpenes, and carotenoids and phytol. The mevalonate pathway, operating in the cytosol, gives rise to triterpenes, sterols, and most sesquiterpenes.

## C5 isoprenoid biosynthesis, non-mevalonate pathway (module M00096, complete in this genome)
1) D-Glyceraldehyde 3-phosphate + Pyruvate <=> 1-Deoxy-D-xylulose 5-phosphate. Pyruvate + D-Glyceraldehyde 3-phosphate <=> 1-Deoxy-D-xylulose 5-phosphate + CO2 (R05636, EC 2.2.1.7). Catalysed by 1-deoxy-D-xylulose-5-phosphate synthase: BMW26_08985.
2) 1-Deoxy-D-xylulose 5-phosphate => 2-C-Methyl-D-erythritol 4-phosphate. 2-C-Methyl-D-erythritol 4-phosphate + NADP+ <=> 1-Deoxy-D-xylulose 5-phosphate + NADPH + H+ (R05688, EC 1.1.1.267). Catalysed by 1-deoxy-D-xylulose-5-phosphate reductoisomerase: BMW26_06830.
3) 2-C-Methyl-D-erythritol 4-phosphate => 4-(Cytidine 5'-diphospho)-2-C-methyl-D-erythritol. 2-C-Methyl-D-erythritol 4-phosphate + CTP <=> 4-(Cytidine 5'-diphospho)-2-C-methyl-D-erythritol + Diphosphate (R05633, EC 2.7.7.60). Catalysed by 2-C-methyl-D-erythritol 4-phosphate cytidylyltransferase / 2-C-methyl-D-erythritol 2,4-cyclodiphosphate synthase: BMW26_12345.
4) 4-(Cytidine 5'-diphospho)-2-C-methyl-D-erythritol => 2-Phospho-4-(cytidine 5'-diphospho)-2-C-methyl-D-erythritol. 4-(Cytidine 5'-diphospho)-2-C-methyl-D-erythritol + ATP <=> 2-Phospho-4-(cytidine 5'-diphospho)-2-C-methyl-D-erythritol + ADP (R05634, EC 2.7.1.148). Catalysed by 4-diphosphocytidyl-2-C-methyl-D-erythritol kinase: BMW26_11730.
5) 2-Phospho-4-(cytidine 5'-diphospho)-2-C-methyl-D-erythritol => 2-C-Methyl-D-erythritol 2,4-cyclodiphosphate. 2-Phospho-4-(cytidine 5'-diphospho)-2-C-methyl-D-erythritol <=> 2-C-Methyl-D-erythritol 2,4-cyclodiphosphate + CMP (R05637, EC 4.6.1.12). Catalysed by 2-C-methyl-D-erythritol 4-phosphate cytidylyltransferase / 2-C-methyl-D-erythritol 2,4-cyclodiphosphate synthase: BMW26_12345.
6) 2-C-Methyl-D-erythritol 2,4-cyclodiphosphate => 1-Hydroxy-2-methyl-2-butenyl 4-diphosphate. 2-C-Methyl-D-erythritol 2,4-cyclodiphosphate + 2 Reduced ferredoxin <=> 1-Hydroxy-2-methyl-2-butenyl 4-diphosphate + H2O + 2 Oxidized ferredoxin (R08689, EC 1.17.7.1). Catalysed by (E)-4-hydroxy-3-methylbut-2-enyl-diphosphate synthase: BMW26_06860. Alternatively: 1-Hydroxy-2-methyl-2-butenyl 4-diphosphate + H2O + Oxidized flavodoxin <=> 2-C-Methyl-D-erythritol 2,4-cyclodiphosphate + Reduced flavodoxin (R10859, EC 1.17.7.3). Catalysed by (E)-4-hydroxy-3-methylbut-2-enyl-diphosphate synthase: BMW26_06860.
7) 1-Hydroxy-2-methyl-2-butenyl 4-diphosphate => Isopentenyl diphosphate. 1-Hydroxy-2-methyl-2-butenyl 4-diphosphate + 2 Reduced ferredoxin + 2 H+ <=> Isopentenyl diphosphate + 2 Oxidized ferredoxin + H2O (R05884, EC 1.17.7.4). Catalysed by 4-hydroxy-3-methylbut-2-en-1-yl diphosphate reductase: BMW26_05370.
8) Isopentenyl diphosphate <=> Dimethylallyl diphosphate (R01123, EC 5.3.3.2). Catalysed by isopentenyl-diphosphate Delta-isomerase: BMW26_12130.

## C10-C20 isoprenoid biosynthesis, bacteria (module M00364, complete in this genome)
1) Dimethylallyl diphosphate + Isopentenyl diphosphate => Geranyl diphosphate. Dimethylallyl diphosphate + Isopentenyl diphosphate <=> Diphosphate + Geranyl diphosphate (R01658, EC 2.5.1.1). Catalysed by geranylgeranyl diphosphate synthase, type I: BMW26_10695; geranylgeranyl diphosphate synthase, type II: BMW26_12135.
2) Geranyl diphosphate + Isopentenyl diphosphate => trans,trans-Farnesyl diphosphate. Geranyl diphosphate + Isopentenyl diphosphate <=> Diphosphate + trans,trans-Farnesyl diphosphate (R02003, EC 2.5.1.10). Catalysed by geranylgeranyl diphosphate synthase, type I: BMW26_10695; geranylgeranyl diphosphate synthase, type II: BMW26_12135.
3) trans,trans-Farnesyl diphosphate + Isopentenyl diphosphate => Geranylgeranyl diphosphate. trans,trans-Farnesyl diphosphate + Isopentenyl diphosphate <=> Diphosphate + Geranylgeranyl diphosphate (R02061, EC 2.5.1.29). Catalysed by geranylgeranyl diphosphate synthase, type I: BMW26_10695; geranylgeranyl diphosphate synthase, type II: BMW26_12135.

## Further reactions
- Acetyl-CoA <=> Acetoacetyl-CoA. 2 Acetyl-CoA <=> CoA + Acetoacetyl-CoA (R00238, EC 2.3.1.9). Catalysed by acetyl-CoA C-acetyltransferase: BMW26_07320, BMW26_14585.
- Geranyl diphosphate + Isopentenyl diphosphate => 2-cis,6-trans-Farnesyl diphosphate. Geranyl diphosphate + Isopentenyl diphosphate <=> 2-cis,6-trans-Farnesyl diphosphate + Diphosphate (R08528, EC 2.5.1.68). Catalysed by short-chain Z-isoprenyl diphosphate synthase: BMW26_05325.
- 1-Hydroxy-2-methyl-2-butenyl 4-diphosphate => Dimethylallyl diphosphate. Dimethylallyl diphosphate + 2 Oxidized ferredoxin + H2O <=> 1-Hydroxy-2-methyl-2-butenyl 4-diphosphate + 2 Reduced ferredoxin + 2 H+ (R08210, EC 1.17.7.4). Catalysed by 4-hydroxy-3-methylbut-2-en-1-yl diphosphate reductase: BMW26_05370.
- trans,trans-Farnesyl diphosphate => di-trans,poly-cis-Undecaprenyl diphosphate. trans,trans-Farnesyl diphosphate + 8 Isopentenyl diphosphate <=> di-trans,poly-cis-Undecaprenyl diphosphate + 8 Diphosphate (R06447, EC 2.5.1.31). Catalysed by undecaprenyl diphosphate synthase: BMW26_09885.

## Modules complete in this genome
- C10-C20 isoprenoid biosynthesis, bacteria (M00364)
- C10-C20 isoprenoid biosynthesis, archaea (M00365)
- C5 isoprenoid biosynthesis, non-mevalonate pathway (M00096)
